Microbial metabolism in diverse environments - Microbacterium terricola (part 1 of 2)
KEGG pathway mtec01120
Organism: Microbacterium terricola (Prokaryotes > Bacteria > Actinomycetota > Microbacterium)
Derived from the reference map by orthology, which does not show that the pathway is active here.
Only part of this genome's gene assignments is listed here.
Class: Pathway map

[Pentose phosphate pathway (Pentose phosphate cycle) (module M00004, complete in this genome)]
1) beta-D-Glucose 6-phosphate <=> D-Glucono-1,5-lactone 6-phosphate. beta-D-Glucose 6-phosphate + NADP+ <=> D-Glucono-1,5-lactone 6-phosphate + NADPH + H+ (R02736, EC 1.1.1.363, 1.1.1.49). Catalysed by glucose-6-phosphate 1-dehydrogenase: zwf (OAU46_08965). Alternatively: beta-D-Glucose 6-phosphate + NAD+ <=> D-Glucono-1,5-lactone 6-phosphate + NADH + H+ (R10907, EC 1.1.1.363). Catalysed by glucose-6-phosphate 1-dehydrogenase: zwf.
2) D-Glucono-1,5-lactone 6-phosphate <=> 6-Phospho-D-gluconate. D-Glucono-1,5-lactone 6-phosphate + H2O <=> 6-Phospho-D-gluconate (R02035, EC 3.1.1.31). Catalysed by 6-phosphogluconolactonase: pgl (OAU46_08975); 6-phosphogluconolactonase: OAU46_04175.
3) 6-Phospho-D-gluconate <=> D-Ribulose 5-phosphate. 6-Phospho-D-gluconate + NADP+ <=> D-Ribulose 5-phosphate + CO2 + NADPH + H+ (R01528, EC 1.1.1.44). Catalysed by 6-phosphogluconate dehydrogenase: gndA (OAU46_05670). Alternatively: 6-Phospho-D-gluconate + NAD+ <=> D-Ribulose 5-phosphate + CO2 + NADH + H+ (R10221, EC 1.1.1.343). Catalysed by 6-phosphogluconate dehydrogenase: gndA.
4) D-Ribulose 5-phosphate <=> D-Xylulose 5-phosphate (R01529, EC 5.1.3.1). Catalysed by ribulose-phosphate 3-epimerase: rpe (OAU46_08455).
5) From the product of step 3: D-Ribulose 5-phosphate <=> D-Ribose 5-phosphate. D-Ribose 5-phosphate <=> D-Ribulose 5-phosphate (R01056, EC 5.3.1.6). Catalysed by ribose 5-phosphate isomerase B: OAU46_07350.
6) D-Ribose 5-phosphate + D-Xylulose 5-phosphate <=> Sedoheptulose 7-phosphate + D-Glyceraldehyde 3-phosphate. Sedoheptulose 7-phosphate + D-Glyceraldehyde 3-phosphate <=> D-Ribose 5-phosphate + D-Xylulose 5-phosphate (R01641, EC 2.2.1.1). Catalysed by transketolase: tkt (OAU46_08950).
7) Sedoheptulose 7-phosphate + D-Glyceraldehyde 3-phosphate <=> D-Erythrose 4-phosphate + D-Fructose 6-phosphate (R08575, EC 2.2.1.2). Catalysed by transaldolase: tal (OAU46_08955).
8) D-Erythrose 4-phosphate + D-Xylulose 5-phosphate <=> D-Fructose 6-phosphate + D-Glyceraldehyde 3-phosphate. D-Fructose 6-phosphate + D-Glyceraldehyde 3-phosphate <=> D-Erythrose 4-phosphate + D-Xylulose 5-phosphate (R01067, EC 2.2.1.1). Catalysed by transketolase: tkt.
9) D-Fructose 6-phosphate <=> alpha-D-Glucose 6-phosphate. alpha-D-Glucose 6-phosphate <=> D-Fructose 6-phosphate (R13199, EC 5.3.1.9). Catalysed by glucose-6-phosphate isomerase: pgi (OAU46_00920), OAU46_08960.
10) alpha-D-Glucose 6-phosphate <=> beta-D-Glucose 6-phosphate (R02739, EC 5.3.1.9). Catalysed by glucose-6-phosphate isomerase: pgi, OAU46_08960.

[Methylcitrate cycle (module M00982, complete in this genome)]
1) Oxaloacetate + Propanoyl-CoA <=> 2-Methylcitrate. 2-Methylcitrate + CoA <=> Propanoyl-CoA + Oxaloacetate + H2O (R00931, EC 2.3.3.5). Catalysed by 2-methylcitrate synthase: OAU46_00750.
2) 2-Methylcitrate <=> 2-Methyl-trans-aconitate. Reaction R11263.
3) 2-Methyl-trans-aconitate <=> (Z)-But-2-ene-1,2,3-tricarboxylate. Reaction R11264.
  Alternative to steps 2-3: 2-Methylcitrate <=> (Z)-But-2-ene-1,2,3-tricarboxylate. 2-Methylcitrate <=> (Z)-But-2-ene-1,2,3-tricarboxylate + H2O (R04424, EC 4.2.1.79). Catalysed by 2-methylcitrate dehydratase: OAU46_00740.
4) (Z)-But-2-ene-1,2,3-tricarboxylate <=> (2S,3R)-3-Hydroxybutane-1,2,3-tricarboxylate. (2S,3R)-3-Hydroxybutane-1,2,3-tricarboxylate <=> (Z)-But-2-ene-1,2,3-tricarboxylate + H2O (R04425, EC 4.2.1.99). Catalysed by aconitate hydratase A / 2-methylisocitrate dehydratase: acnA (OAU46_08045).
5) (2S,3R)-3-Hydroxybutane-1,2,3-tricarboxylate <=> Succinate. (2S,3R)-3-Hydroxybutane-1,2,3-tricarboxylate <=> Pyruvate + Succinate (R00409, EC 4.1.3.30). Catalysed by isocitrate/methylisocitrate lyase: OAU46_03515; methylisocitrate lyase: prpB (OAU46_00745).
6) Succinate <=> Fumarate. Quinone + Succinate <=> Hydroquinone + Fumarate (R02164, EC 1.3.5.1). Catalysed by succinate dehydrogenase flavoprotein subunit: sdhA (OAU46_11390); succinate dehydrogenase iron-sulfur subunit: OAU46_11395; succinate dehydrogenase cytochrome b subunit: sdhC (OAU46_11380); succinate dehydrogenase membrane anchor subunit: OAU46_11385.
7) Fumarate <=> (S)-Malate. (S)-Malate <=> Fumarate + H2O (R01082, EC 4.2.1.2). Catalysed by fumarate hydratase, class II: OAU46_05870.
8) (S)-Malate <=> Oxaloacetate. (S)-Malate + NAD+ <=> Oxaloacetate + NADH + H+ (R00342, EC 1.1.1.37). Catalysed by malate dehydrogenase: OAU46_13785. Alternatively: (S)-Malate + Quinone <=> Oxaloacetate + Hydroquinone (R00361, EC 1.1.5.4). Catalysed by malate dehydrogenase (quinone): OAU46_04270.

[Phosphate acetyltransferase-acetate kinase pathway, acetyl-CoA => acetate (module M00579, complete in this genome)]
1) Acetyl-CoA <=> Acetyl phosphate. Acetyl-CoA + Orthophosphate <=> CoA + Acetyl phosphate (R00230, EC 2.3.1.8). Catalysed by phosphate acetyltransferase: pta (OAU46_04225).
2) Acetyl phosphate <=> Acetate. ATP + Acetate <=> ADP + Acetyl phosphate (R00315, EC 2.7.2.1). Catalysed by acetate kinase: OAU46_04230.

[Reductive pentose phosphate cycle (Calvin cycle) (module M00165, partly present)]
1) CO2 + D-Ribulose 1,5-bisphosphate <=> 3-Phospho-D-glycerate. Reaction R00024.
2) 3-Phospho-D-glycerate <=> 3-Phospho-D-glyceroyl phosphate. ATP + 3-Phospho-D-glycerate <=> ADP + 3-Phospho-D-glyceroyl phosphate (R01512, EC 2.7.2.3). Catalysed by phosphoglycerate kinase: OAU46_08995.
3) 3-Phospho-D-glyceroyl phosphate <=> D-Glyceraldehyde 3-phosphate. D-Glyceraldehyde 3-phosphate + Orthophosphate + NAD+ <=> 3-Phospho-D-glyceroyl phosphate + NADH + H+ (R01061, EC 1.2.1.12). Catalysed by glyceraldehyde 3-phosphate dehydrogenase (phosphorylating): gap (OAU46_09000).
4) D-Glyceraldehyde 3-phosphate <=> Glycerone phosphate (R01015, EC 5.3.1.1). Catalysed by triosephosphate isomerase (TIM): tpiA (OAU46_08990).
5) D-Glyceraldehyde 3-phosphate + Glycerone phosphate <=> D-Fructose 1,6-bisphosphate. D-Fructose 1,6-bisphosphate <=> Glycerone phosphate + D-Glyceraldehyde 3-phosphate (R01068, EC 4.1.2.13). Catalysed by fructose-bisphosphate aldolase, class II: fbaA (OAU46_05910).
6) D-Fructose 1,6-bisphosphate <=> D-Fructose 6-phosphate. D-Fructose 1,6-bisphosphate + H2O <=> D-Fructose 6-phosphate + Orthophosphate (R00762, EC 3.1.3.11). Catalysed by fructose-1,6-bisphosphatase II: glpX (OAU46_05915).
7) D-Fructose 6-phosphate + D-Glyceraldehyde 3-phosphate <=> D-Erythrose 4-phosphate + D-Xylulose 5-phosphate. Reaction R01067 (tkt), as in step 8 of module M00004.
8) D-Erythrose 4-phosphate + Glycerone phosphate <=> Sedoheptulose 1,7-bisphosphate. Sedoheptulose 1,7-bisphosphate <=> Glycerone phosphate + D-Erythrose 4-phosphate (R01829, EC 4.1.2.13). Catalysed by fructose-bisphosphate aldolase, class II: fbaA.
9) From the product of step 7: D-Erythrose 4-phosphate + D-Fructose 6-phosphate <=> Sedoheptulose 7-phosphate + D-Glyceraldehyde 3-phosphate. Reaction R08575 (tal), as in step 7 of module M00004.
10) From the product of step 8: Sedoheptulose 1,7-bisphosphate <=> Sedoheptulose 7-phosphate. Reaction R01845.
11) Sedoheptulose 7-phosphate + D-Glyceraldehyde 3-phosphate <=> D-Ribose 5-phosphate + D-Xylulose 5-phosphate. Reaction R01641 (tkt), as in step 6 of module M00004.
12) D-Ribose 5-phosphate <=> D-Ribulose 5-phosphate. Reaction R01056 (OAU46_07350), as in step 5 of module M00004.
13) From the product of step 11: D-Xylulose 5-phosphate <=> D-Ribulose 5-phosphate. Reaction R01529 (rpe), as in step 4 of module M00004.
14) D-Ribulose 5-phosphate <=> D-Ribulose 1,5-bisphosphate. Reaction R01523.

[Reductive citrate cycle (Arnon-Buchanan cycle) (module M00173, partly present)]
1) Acetyl-CoA <=> Pyruvate. Reaction R01196 or R10866.
2) Pyruvate <=> Phosphoenolpyruvate. Reaction R00199 or R00206.
3) Phosphoenolpyruvate <=> Oxaloacetate. Orthophosphate + Oxaloacetate <=> H2O + Phosphoenolpyruvate + CO2 (R00345, EC 4.1.1.31). Catalysed by phosphoenolpyruvate carboxylase: OAU46_05720.
  Alternative to steps 2-3: Pyruvate <=> Oxaloacetate. ATP + Pyruvate + HCO3- <=> ADP + Orthophosphate + Oxaloacetate (R00344, EC 6.4.1.1). Catalysed by pyruvate carboxylase: OAU46_09415.
4) Oxaloacetate <=> (S)-Malate. Reaction R00342 (OAU46_13785), as in step 8 of module M00982.
5) (S)-Malate <=> Fumarate. Reaction R01082 (OAU46_05870), as in step 7 of module M00982.
6) Fumarate <=> Succinate. Reaction R02164 (sdhA, OAU46_11395, sdhC, OAU46_11385), as in step 6 of module M00982.
7) Succinate <=> Succinyl-CoA. ATP + Succinate + CoA <=> ADP + Orthophosphate + Succinyl-CoA (R00405, EC 6.2.1.5). Catalysed by succinyl-CoA synthetase alpha subunit: sucD (OAU46_11830); succinyl-CoA synthetase beta subunit: sucC (OAU46_11835).
8) Succinyl-CoA <=> 2-Oxoglutarate. Reaction R01197.
9) 2-Oxoglutarate <=> Isocitrate. Isocitrate + NADP+ <=> 2-Oxoglutarate + CO2 + NADPH + H+ (R00267, EC 1.1.1.42). Catalysed by isocitrate dehydrogenase: OAU46_11635.
10) Isocitrate <=> cis-Aconitate. Isocitrate <=> cis-Aconitate + H2O (R01900, EC 4.2.1.3). Catalysed by aconitate hydratase: acnA.
11) cis-Aconitate <=> Citrate. Citrate <=> cis-Aconitate + H2O (R01325, EC 4.2.1.3). Catalysed by aconitate hydratase: acnA.
12) Citrate <=> (3S)-Citryl-CoA. Reaction R01322.
13) (3S)-Citryl-CoA <=> Oxaloacetate + Acetyl-CoA. Reaction R00354.

[F420 biosynthesis, archaea (module M00378, partly present)]
1) 5-Amino-6-(1-D-ribitylamino)uracil <=> 5-Amino-5-(4-hydroxybenzyl)-6-(D-ribitylimino)-5,6-dihydrouracil. 5-Amino-6-(1-D-ribitylamino)uracil + L-Tyrosine + S-Adenosyl-L-methionine <=> 5-Amino-5-(4-hydroxybenzyl)-6-(D-ribitylimino)-5,6-dihydrouracil + Iminoglycine + L-Methionine + 5'-Deoxyadenosine (R12161, EC 2.5.1.147). Catalysed by FO synthase: cofG (OAU46_00565).
2) 5-Amino-5-(4-hydroxybenzyl)-6-(D-ribitylimino)-5,6-dihydrouracil <=> 7,8-Didemethyl-8-hydroxy-5-deazariboflavin. 5-Amino-5-(4-hydroxybenzyl)-6-(D-ribitylimino)-5,6-dihydrouracil + S-Adenosyl-L-methionine <=> 7,8-Didemethyl-8-hydroxy-5-deazariboflavin + Ammonia + L-Methionine + 5'-Deoxyadenosine (R12162, EC 4.3.1.32). Catalysed by FO synthase: cofG.
3) New starting compound: (2S)-2-Phospholactate <=> (2S)-Lactyl-2-diphospho-5'-guanosine. (2S)-2-Phospholactate + GTP <=> (2S)-Lactyl-2-diphospho-5'-guanosine + Diphosphate (R09397, EC 2.7.7.68). Catalysed by 2-phospho-L-lactate/phosphoenolpyruvate guanylyltransferase: cofC (OAU46_00550).
4) (2S)-Lactyl-2-diphospho-5'-guanosine + 7,8-Didemethyl-8-hydroxy-5-deazariboflavin <=> Coenzyme F420-0. 7,8-Didemethyl-8-hydroxy-5-deazariboflavin + (2S)-Lactyl-2-diphospho-5'-guanosine <=> Coenzyme F420-0 + GMP (R09398, EC 2.7.8.28). Catalysed by LPPG:FO 2-phospho-L-lactate transferase: cofD (OAU46_00540).
5) Coenzyme F420-0 <=> Coenzyme F420-1. Coenzyme F420-0 + GTP + L-Glutamate <=> Coenzyme F420-1 + GDP + Orthophosphate (R09399, EC 6.3.2.31). Catalysed by coenzyme F420-0:L-glutamate ligase / coenzyme F420-1:gamma-L-glutamate ligase: OAU46_00810.
6) Coenzyme F420-1 <=> Coenzyme F420. Coenzyme F420-1 + GTP + L-Glutamate <=> Coenzyme F420 + GDP + Orthophosphate (R09400, EC 6.3.2.34). Catalysed by coenzyme F420-0:L-glutamate ligase / coenzyme F420-1:gamma-L-glutamate ligase: OAU46_00810.

[Assimilatory sulfate reduction, sulfate => H2S (module M00176, partly present)]
1) Sulfate <=> Adenylyl sulfate. ATP + Sulfate <=> Diphosphate + Adenylyl sulfate (R00529, EC 2.7.7.4). Catalysed by sulfate adenylyltransferase subunit 1: OAU46_00090; sulfate adenylyltransferase subunit 2: cysD (OAU46_00095).
2) Adenylyl sulfate <=> 3'-Phosphoadenylyl sulfate. Reaction R00509.
3) 3'-Phosphoadenylyl sulfate <=> Sulfite. Thioredoxin + 3'-Phosphoadenylyl sulfate <=> Thioredoxin disulfide + Sulfite + Adenosine 3',5'-bisphosphate (R02021, EC 1.8.4.8). Catalysed by phosphoadenosine phosphosulfate reductase: OAU46_00100.
4) Sulfite <=> Hydrogen sulfide. Hydrogen sulfide + 3 NADP+ + 3 H2O <=> Sulfite + 3 NADPH + 3 H+ (R00858, EC 1.8.1.2). Catalysed by sulfite reductase (NADPH) flavoprotein alpha-component: OAU46_07005. Alternatively: Hydrogen sulfide + 6 Oxidized ferredoxin + 3 H2O <=> Sulfite + 6 Reduced ferredoxin + 6 H+ (R00859, EC 1.8.7.1). Catalysed by sulfite reductase (ferredoxin): OAU46_00105.

[Semi-phosphorylative Entner-Doudoroff pathway, gluconate => glycerate-3P (module M00308, partly present)]
1) D-Gluconic acid <=> 2-Dehydro-3-deoxy-D-gluconate. Reaction R01538.
2) 2-Dehydro-3-deoxy-D-gluconate <=> 2-Dehydro-3-deoxy-6-phospho-D-gluconate. ATP + 2-Dehydro-3-deoxy-D-gluconate <=> ADP + 2-Dehydro-3-deoxy-6-phospho-D-gluconate (R01541, EC 2.7.1.45). Catalysed by 2-dehydro-3-deoxygluconokinase: OAU46_11815.
3) 2-Dehydro-3-deoxy-6-phospho-D-gluconate <=> D-Glyceraldehyde 3-phosphate + Pyruvate (R05605, EC 4.1.2.14). Catalysed by 2-dehydro-3-deoxyphosphogluconate aldolase / (4S)-4-hydroxy-2-oxoglutarate aldolase: OAU46_11810.
4) D-Glyceraldehyde 3-phosphate <=> 3-Phospho-D-glyceroyl phosphate. Reaction R01061 (gap), as in step 3 of module M00165.
5) 3-Phospho-D-glyceroyl phosphate <=> 3-Phospho-D-glycerate. Reaction R01512 (OAU46_08995), as in step 2 of module M00165.

[Further reactions]
  Acetyl-CoA <=> Malonyl-CoA. ATP + Acetyl-CoA + HCO3- <=> ADP + Orthophosphate + Malonyl-CoA (R00742, EC 6.4.1.2). Catalysed by acetyl-CoA/propionyl-CoA/long-chain acyl-CoA carboxylase, biotin carboxylase, biotin carboxyl carrier protein: OAU46_11230.
  3-Hydroxypropionyl-CoA <=> Propenoyl-CoA. 3-Hydroxypropionyl-CoA <=> Propenoyl-CoA + H2O (R03045, EC 4.2.1.17). Catalysed by enoyl-CoA hydratase: OAU46_00770.
  Propanoyl-CoA <=> (S)-Methylmalonyl-CoA. ATP + Propanoyl-CoA + HCO3- <=> ADP + Orthophosphate + (S)-Methylmalonyl-CoA (R01859, EC 6.4.1.3). Catalysed by acetyl-CoA/propionyl-CoA/long-chain acyl-CoA carboxylase, biotin carboxylase, biotin carboxyl carrier protein: OAU46_11230; propionyl-CoA/long-chain acyl-CoA carboxylase carboxyl transferase subunit: OAU46_11195.
  Crotonoyl-CoA <=> (S)-3-Hydroxybutanoyl-CoA. (S)-3-Hydroxybutanoyl-CoA <=> Crotonoyl-CoA + H2O (R03026, EC 4.2.1.17). Catalysed by enoyl-CoA hydratase: OAU46_00770.
  Acetoacetyl-CoA <=> Acetyl-CoA. 2 Acetyl-CoA <=> CoA + Acetoacetyl-CoA (R00238, EC 2.3.1.16, 2.3.1.9). Catalysed by acetyl-CoA C-acetyltransferase: OAU46_06605, OAU46_11865; acetyl-CoA acyltransferase: OAU46_00755, OAU46_08070.
  Catechol <=> 2-Hydroxymuconate semialdehyde. Catechol + Oxygen <=> 2-Hydroxymuconate semialdehyde (R00816, EC 1.13.11.2). Catalysed by catechol 2,3-dioxygenase: OAU46_01340; catechol 2,3-dioxygenase: OAU46_14060.
  2-Hydroxymuconate <=> gamma-Oxalocrotonate (R03966, EC 5.3.2.6). Catalysed by 4-oxalocrotonate tautomerase: OAU46_11825.
  4-Methylcatechol <=> 2-Hydroxy-5-methyl-cis,cis-muconic semialdehyde. 4-Methylcatechol + Oxygen <=> 2-Hydroxy-5-methyl-cis,cis-muconic semialdehyde (R05295, EC 1.13.11.2). Catalysed by catechol 2,3-dioxygenase: OAU46_01340; catechol 2,3-dioxygenase: OAU46_14060.
  2-Hydroxy-5-methyl-cis,cis-muconate <=> 2-Oxo-5-methyl-cis-muconate (R05389, EC 5.3.2.6). Catalysed by 4-oxalocrotonate tautomerase: OAU46_11825.
  Oxaloacetate + Acetyl-CoA <=> Citrate. Citrate + CoA <=> Acetyl-CoA + H2O + Oxaloacetate (R00351, EC 2.3.3.1, 2.3.3.5). Catalysed by citrate synthase: OAU46_06130; 2-methylcitrate synthase: OAU46_00750.
  Isocitrate <=> Oxalosuccinate. Isocitrate + NADP+ <=> Oxalosuccinate + NADPH + H+ (R01899, EC 1.1.1.42). Catalysed by isocitrate dehydrogenase: OAU46_11635.
  Oxalosuccinate <=> 2-Oxoglutarate. Oxalosuccinate <=> 2-Oxoglutarate + CO2 (R00268, EC 1.1.1.42). Catalysed by isocitrate dehydrogenase: OAU46_11635.
  2-Oxoglutarate <=> L-Glutamate. L-Glutamate + NADP+ + H2O <=> 2-Oxoglutarate + Ammonia + NADPH + H+ (R00248, EC 1.4.1.13, 1.4.1.4). Catalysed by glutamate dehydrogenase (NADP+): gdhA (OAU46_05700); glutamate synthase (NADPH) large chain: gltB (OAU46_08520); glutamate synthase (NADPH) small chain: OAU46_08525.
  5-Aminopentanoate <=> 5-Oxopentanoate. 5-Aminopentanoate + 2-Oxoglutarate <=> 5-Oxopentanoate + L-Glutamate (R02274, EC 2.6.1.48). Catalysed by 4-aminobutyrate aminotransferase / (S)-3-amino-2-methylpropionate transaminase / 5-aminovalerate transaminase: gabT (OAU46_03565), gabT (OAU46_15475).
  5-Oxopentanoate <=> Glutarate. 5-Oxopentanoate + NAD+ + H2O <=> Glutarate + NADH + H+ (R02401, EC 1.2.1.20). Catalysed by succinate-semialdehyde dehydrogenase / glutarate-semialdehyde dehydrogenase: OAU46_03585, OAU46_03590, OAU46_15485.
  Glutaryl-CoA <=> Crotonoyl-CoA. Glutaryl-CoA + Electron-transferring flavoprotein <=> Crotonoyl-CoA + Reduced electron-transferring flavoprotein + CO2 (R02488, EC 1.3.8.6). Catalysed by glutaryl-CoA dehydrogenase: OAU46_11870, OAU46_11945, OAU46_15465.
  Glycine <=> L-Serine. 5,10-Methylenetetrahydrofolate + Glycine + H2O <=> Tetrahydrofolate + L-Serine (R00945, EC 2.1.2.1). Catalysed by glycine hydroxymethyltransferase: OAU46_11565.
  D-Glycerate <=> 2-Phospho-D-glycerate. D-Glycerate + ATP <=> 2-Phospho-D-glycerate + ADP (R08572, EC 2.7.1.165). Catalysed by glycerate 2-kinase: OAU46_01045.
  2-Phospho-D-glycerate <=> Phosphoenolpyruvate. 2-Phospho-D-glycerate <=> Phosphoenolpyruvate + H2O (R00658, EC 4.2.1.11). Catalysed by enolase 1/2/3: eno (OAU46_05750).
  p-Tolualdehyde <=> Toluate. p-Tolualdehyde + NADP+ + H2O <=> Toluate + NADPH + H+ (R05289, EC 1.2.1.28). Catalysed by benzaldehyde dehydrogenase (NAD): OAU46_15310.
  2-Methylbenzaldehyde <=> o-Toluate. 2-Methylbenzaldehyde + NADP+ + H2O <=> o-Toluate + NADPH + H+ (R05663, EC 1.2.1.28). Catalysed by benzaldehyde dehydrogenase (NAD): OAU46_15310.
  3-Methylbenzaldehyde <=> m-Methylbenzoate. 3-Methylbenzaldehyde + NADP+ + H2O <=> m-Methylbenzoate + NADPH + H+ (R05664, EC 1.2.1.28). Catalysed by benzaldehyde dehydrogenase (NAD): OAU46_15310.
  5-Carboxy-2-pentenoyl-CoA <=> (3S)-3-Hydroxyadipyl-CoA. 5-Carboxy-2-pentenoyl-CoA + H2O <=> (3S)-3-Hydroxyadipyl-CoA (R06942, EC 4.2.1.17). Catalysed by enoyl-CoA hydratase: OAU46_00770.
  3-Oxoadipyl-CoA <=> Succinyl-CoA. Succinyl-CoA + Acetyl-CoA <=> CoA + 3-Oxoadipyl-CoA (R00829, EC 2.3.1.16). Catalysed by acetyl-CoA acyltransferase: OAU46_00755, OAU46_08070.
  Acetate <=> Acetyl-CoA. ATP + Acetate + CoA <=> AMP + Diphosphate + Acetyl-CoA (R00235, EC 6.2.1.1). Catalysed by acetyl-CoA synthetase: acs (OAU46_04340).
  10-Formyltetrahydrofolate <=> 5,10-Methenyltetrahydrofolate. 5,10-Methenyltetrahydrofolate + H2O <=> 10-Formyltetrahydrofolate + H+ (R01655, EC 3.5.4.9). Catalysed by methylenetetrahydrofolate dehydrogenase (NADP+) / methenyltetrahydrofolate cyclohydrolase: OAU46_11560.
  5,10-Methenyltetrahydrofolate <=> 5,10-Methylenetetrahydrofolate. 5,10-Methylenetetrahydrofolate + NADP+ <=> 5,10-Methenyltetrahydrofolate + NADPH (R01220, EC 1.5.1.5). Catalysed by methylenetetrahydrofolate dehydrogenase (NADP+) / methenyltetrahydrofolate cyclohydrolase: OAU46_11560.
  (2R)-3-Sulfolactate <=> 3-Sulfopyruvate. (2R)-3-Sulfolactate + NAD+ <=> 3-Sulfopyruvate + NADH + H+ (R07136, EC 1.1.1.37). Catalysed by malate dehydrogenase: OAU46_13785.
  L-Aspartate <=> 4-Phospho-L-aspartate. ATP + L-Aspartate <=> ADP + 4-Phospho-L-aspartate (R00480, EC 2.7.2.4). Catalysed by aspartate kinase: OAU46_04260.
  4-Phospho-L-aspartate <=> L-Aspartate 4-semialdehyde. L-Aspartate 4-semialdehyde + Orthophosphate + NADP+ <=> 4-Phospho-L-aspartate + NADPH + H+ (R02291, EC 1.2.1.11). Catalysed by aspartate-semialdehyde dehydrogenase: OAU46_04265.
  2-Hydroxy-5-carboxymethylmuconate semialdehyde <=> 5-Carboxymethyl-2-hydroxymuconate. 2-Hydroxy-5-carboxymethylmuconate semialdehyde + NAD+ + H2O <=> 5-Carboxymethyl-2-hydroxymuconate + NADH + H+ (R04418, EC 1.2.1.60). Catalysed by 5-carboxymethyl-2-hydroxymuconic-semialdehyde dehydrogenase: hpaE (OAU46_15150).
  L-Ribulose 5-phosphate <=> D-Xylulose 5-phosphate (R05850, EC 5.1.3.4). Catalysed by L-ribulose-5-phosphate 4-epimerase: OAU46_05415.
  3-Oxopropanoate <=> Acetyl-CoA. 3-Oxopropanoate + CoA + NAD+ <=> Acetyl-CoA + CO2 + NADH + H+ (R00705, EC 1.2.1.18, 1.2.1.27). Catalysed by malonate-semialdehyde dehydrogenase (acetylating) / methylmalonate-semialdehyde dehydrogenase: OAU46_01930, OAU46_12960.
  3-Oxopropanoate <=> Acetyl-CoA. 3-Oxopropanoate + CoA + NADP+ <=> Acetyl-CoA + CO2 + NADPH + H+ (R00706, EC 1.2.1.18). Catalysed by malonate-semialdehyde dehydrogenase (acetylating) / methylmalonate-semialdehyde dehydrogenase: OAU46_01930, OAU46_12960.
  D-Fructose 6-phosphate <=> D-Fructose 1,6-bisphosphate. ATP + D-Fructose 6-phosphate <=> ADP + D-Fructose 1,6-bisphosphate (R00756, EC 2.7.1.11). Catalysed by ATP-dependent phosphofructokinase / diphosphate-dependent phosphofructokinase: OAU46_10215.
  Benzaldehyde <=> Benzoate. Benzaldehyde + NAD+ + H2O <=> Benzoate + NADH + H+ (R01419, EC 1.2.1.28). Catalysed by benzaldehyde dehydrogenase (NAD): OAU46_15310.
  Nitrite <=> Ammonia. Ammonia + 3 NAD+ + 2 H2O <=> Nitrite + 3 NADH + 3 H+ (R00787, EC 1.7.1.15). Catalysed by nitrite reductase (NADH) large subunit: nirB (OAU46_07040); nitrite reductase (NADH) small subunit: nirD (OAU46_07035).
  Acetaldehyde <=> Acetate. Acetaldehyde + NAD+ + H2O <=> Acetate + NADH + H+ (R00710, EC 1.2.1.3). Catalysed by aldehyde dehydrogenase (NAD+): OAU46_10245.
  Glycolate <=> Glyoxylate. Glycolate + Oxygen <=> Glyoxylate + Hydrogen peroxide (R00475, EC 1.1.3.15). Catalysed by glycolate dehydrogenase FAD-linked subunit: OAU46_05380, OAU46_11590.
  Glycolate <=> Glyoxylate. Glycolate + Acceptor <=> Glyoxylate + Reduced acceptor (R00476, EC 1.1.99.14). Catalysed by glycolate dehydrogenase FAD-linked subunit: OAU46_05380, OAU46_11590.
